PHAs Metabolism in an organism or community that the file does not name
Subsystem of SRR9222021.asm1 (Gibbons-Lab/2021_microbiome_course_data), a genome-scale metabolic model of an organism or community that the file does not name. It holds 95 reactions and 3 genes.
The model file names no subsystems; reactions are grouped by the subsystem or pathway that their identifiers have in BiGG, VMH, KEGG or MetaCyc, so a group may be only a fragment of its pathway.

1. 3 Hydroxyacyl ACPCoA Transacylase
   (R)-3-Hydroxyoctanoyl-[acyl-carrier protein] + CoA <-> Acyl carrier protein + (R)-Hydroxyoctanoyl-CoA  (cytosol)

2. 3 hydroxyacyl Coa dehydratase   3R  3 hydroxyoctanoyl CoA
   (R)-Hydroxyoctanoyl-CoA <-> H2O + Trans-Oct-2-enoyl-CoA  (cytosol)
   Genes: k141_2_6

3. R hydroxy acyl CoA thioesterase  C80
   (R)-Hydroxyoctanoyl-CoA + H2O -> 3 hydroxyoctanoic acid + CoA + H+  (cytosol)

4. R 3 Hydroxyacid Acyl CoA Synthetase  C80
   3 hydroxyoctanoic acid + ATP + CoA -> (R)-Hydroxyoctanoyl-CoA + AMP + Diphosphate  (cytosol)
   Genes: k141_67_46

5. 3R  3 Hydroxyacyl CoANADP oxidoreductase, EC 1.1.1.36
   3-Oxooctanoyl-CoA + H+ + NADPH <-> (R)-Hydroxyoctanoyl-CoA + NADP+  (cytosol)
   Genes: k141_24_22

6. R 3 Hydroxyacid Acyl CoA Synthetase  C40
   ATP + (R)-3-Hydroxybutanoate + CoA -> (R)-3-Hydroxybutyryl-CoA + AMP + Diphosphate  (cytosol)
   Genes: k141_67_46

7. 3R  3 Hydroxyacyl CoANADP oxidoreductase, EC 1.1.1.36
   3-Oxodecanoyl-CoA + H+ + NADPH <-> (R)-Hydroxydecanoyl-CoA + NADP+  (cytosol)
   Genes: k141_24_22

8. 3 hydroxyacyl Coa dehydratase   3R  3 hydroxydecanoyl CoA
   (R)-Hydroxydecanoyl-CoA <-> Trans-Dec-2-enoyl-CoA + H2O  (cytosol)
   Genes: k141_2_6

9. R hydroxy acyl CoA thioesterase  C100
   (R)-Hydroxydecanoyl-CoA + H2O -> 3 hydroxydecanoic acid + CoA + H+  (cytosol)

10. R 3 Hydroxyacid Acyl CoA Synthetase  C100
   3 hydroxydecanoic acid + ATP + CoA -> (R)-Hydroxydecanoyl-CoA + AMP + Diphosphate  (cytosol)
   Genes: k141_67_46

11. 3R  3 Hydroxyacyl CoANADP oxidoreductase
   3 oxo 4Z decenoyl CoA + H+ + NADPH <-> 3 Hydroxy 4Z decenoyl CoA + NADP+  (cytosol)
   Genes: k141_24_22

12. 3 hydroxyacyl Coa dehydratase   R  3 hydroxy  4Z  decenyl CoA
   3 Hydroxy 4Z decenoyl CoA <-> 2 trans 4 cis decadienoyl CoA + H2O  (cytosol)
   Genes: k141_2_6

13. R hydroxy phenyl acyl CoA thioesterase  C101
   3 Hydroxy 4Z decenoyl CoA + H2O -> 3 Hydroxy 4Z decenic acid + CoA + H+  (cytosol)

14. R 3 Hydroxyacid Acyl CoA Synthetase  C101
   3 Hydroxy 4Z decenic acid + ATP + CoA -> 3 Hydroxy 4Z decenoyl CoA + AMP + Diphosphate  (cytosol)
   Genes: k141_67_46

15. R  Hydroxyacyl CoANADP oxidoreductase
   3-Oxododecanoyl-CoA + H+ + NADPH <-> (R)-3-Hydroxydodecanoyl-CoA + NADP+  (cytosol)
   Genes: k141_24_22

16. 3 hydroxyacyl Coa dehydratase   3R  3 hydroxydodecanoyl CoA
   (R)-3-Hydroxydodecanoyl-CoA <-> Trans-Dodec-2-enoyl-CoA + H2O  (cytosol)
   Genes: k141_2_6

17. R hydroxy acyl CoA thioesterase  C120
   (R)-3-Hydroxydodecanoyl-CoA + H2O -> 3 Hydroxydodecanoic acid + CoA + H+  (cytosol)

18. R 3 Hydroxyacid Acyl CoA Synthetase  C120
   3 Hydroxydodecanoic acid + ATP + CoA -> (R)-3-Hydroxydodecanoyl-CoA + AMP + Diphosphate  (cytosol)
   Genes: k141_67_46

19. R  Hydroxyacyl CoANADP oxidoreductase
   3 oxo 5Z dodedecenyl CoA + H+ + NADPH <-> (R)-Hydroxydodecanoyl-5-en-CoA + NADP+  (cytosol)
   Genes: k141_24_22

20. 3 hydroxyacyl Coa dehydratase   3R  3 hydroxy  5Z  dodedecenyl CoA
   (R)-Hydroxydodecanoyl-5-en-CoA <-> Trans cis dodedeca 2 5 dienoyl CoA + H2O  (cytosol)
   Genes: k141_2_6

21. R hydroxy acyl CoA thioesterase  C121
   (R)-Hydroxydodecanoyl-5-en-CoA + H2O -> 3 Hydroxydodecanoic 5 en acid + CoA + H+  (cytosol)

22. R 3 Hydroxyacid Acyl CoA Synthetase  C121
   3 Hydroxydodecanoic 5 en acid + ATP + CoA -> (R)-Hydroxydodecanoyl-5-en-CoA + AMP + Diphosphate  (cytosol)
   Genes: k141_67_46

23. R  Hydroxyacyl CoANADP oxidoreductase
   3 oxo 6Z dodedecenyl CoA + H+ + NADPH <-> 3 hydroxy 6Z dodedecenyl CoA + NADP+  (cytosol)
   Genes: k141_24_22

24. 3 hydroxyacyl Coa dehydratase   R  3 hydroxy  6Z  dodedecenyl CoA
   3 hydroxy 6Z dodedecenyl CoA <-> Trans cis dodedec 2 6 dienoyl CoA + H2O  (cytosol)
   Genes: k141_2_6

25. R hydroxy acyl CoA thioesterase  C121d6
   3 hydroxy 6Z dodedecenyl CoA + H2O -> 3 Hydroxydodecanoic 6 en acid + CoA + H+  (cytosol)

26. R 3 Hydroxyacid Acyl CoA Synthetase  C121d6
   3 Hydroxydodecanoic 6 en acid + ATP + CoA -> 3 hydroxy 6Z dodedecenyl CoA + AMP + Diphosphate  (cytosol)
   Genes: k141_67_46

27. 3R  3 Hydroxyacyl CoANADP oxidoreductase, EC 1.1.1.36
   3-Oxotetradecanoyl-CoA + H+ + NADPH <-> (R)-3-hydroxytetradecanoyl-coa + NADP+  (cytosol)
   Genes: k141_24_22

28. 3 hydroxyacyl Coa dehydratase   3R  3 hydroxytetradecanoyl CoA
   (R)-3-hydroxytetradecanoyl-coa <-> H2O + Trans-Tetradec-2-enoyl-CoA  (cytosol)
   Genes: k141_2_6

29. R hydroxy acyl CoA thioesterase  C140
   (R)-3-hydroxytetradecanoyl-coa + H2O -> 3 Hydroxytetradecanoic acid + CoA + H+  (cytosol)

30. R 3 Hydroxyacid Acyl CoA Synthetase  C140
   3 Hydroxytetradecanoic acid + ATP + CoA -> (R)-3-hydroxytetradecanoyl-coa + AMP + Diphosphate  (cytosol)
   Genes: k141_67_46

31. R  Hydroxyacyl CoANADP oxidoreductase
   3 oxo 5Z tetradecenyl CoA + H+ + NADPH <-> 3 hydroxy 5Z tetradecenyl CoA + NADP+  (cytosol)
   Genes: k141_24_22

32. 3 hydroxyacyl Coa dehydratase   3R  3 hydroxy  5Z  tetradecenyl CoA
   3 hydroxy 5Z tetradecenyl CoA <-> H2O + Trans cis tetradeca 2 5 dienoyl CoA  (cytosol)
   Genes: k141_2_6

33. R hydroxy acyl CoA thioesterase  C141
   3 hydroxy 5Z tetradecenyl CoA + H2O -> 3 hydroxy 5Z tetradecenic acid + CoA + H+  (cytosol)

34. R 3 Hydroxyacid Acyl CoA Synthetase  C141
   3 hydroxy 5Z tetradecenic acid + ATP + CoA -> 3 hydroxy 5Z tetradecenyl CoA + AMP + Diphosphate  (cytosol)
   Genes: k141_67_46

35. R  Hydroxyacyl CoANADP oxidoreductase
   3 oxo 7Z tetradecenyl CoA + H+ + NADPH <-> (R)-3-hydroxy-cis-myristol-7-eoyl-CoA + NADP+  (cytosol)
   Genes: k141_24_22

36. 3 hydroxyacyl Coa dehydratase   3R  3 hydroxy  7Z  tetradecenyl CoA
   (R)-3-hydroxy-cis-myristol-7-eoyl-CoA <-> H2O + Trans cis tetradeca 2 7 dienoyl CoA  (cytosol)
   Genes: k141_2_6

37. R hydroxy acyl CoA thioesterase  C141
   (R)-3-hydroxy-cis-myristol-7-eoyl-CoA + H2O -> 3 hydroxy cis myristol 7 en + CoA + H+  (cytosol)

38. R 3 Hydroxyacid Acyl CoA Synthetase  C141
   3 hydroxy cis myristol 7 en + ATP + CoA -> (R)-3-hydroxy-cis-myristol-7-eoyl-CoA + AMP + Diphosphate  (cytosol)
   Genes: k141_67_46

39. R  Hydroxyacyl CoANADP oxidoreductase
   3 oxo 5Z 8Z tetradec dienyl CoA + H+ + NADPH <-> 3 hydroxy 5Z 8Z tetradecedienyl CoA + NADP+  (cytosol)
   Genes: k141_24_22

40. 3 hydroxyacyl Coa dehydratase   3R  3 hydroxy 5Z 8Z  tetradecedienyl CoA
   3 hydroxy 5Z 8Z tetradecedienyl CoA <-> H2O + Trans cis cis tetradec 2 5 8 trienoyl CoA  (cytosol)
   Genes: k141_2_6

41. R hydroxy acyl CoA thioesterase  C142
   3 hydroxy 5Z 8Z tetradecedienyl CoA + H2O -> 3 hydroxy 5Z 8Z tetradecedienic acid + CoA + H+  (cytosol)

42. R 3 Hydroxyacid Acyl CoA Synthetase  C142
   3 hydroxy 5Z 8Z tetradecedienic acid + ATP + CoA -> 3 hydroxy 5Z 8Z tetradecedienyl CoA + AMP + Diphosphate  (cytosol)
   Genes: k141_67_46

43. 3R  3 Hydroxyacyl CoANADP oxidoreductase, EC 1.1.1.36
   3-Oxohexanoyl-CoA + H+ + NADPH <-> (R)-Hydroxyhexanoyl-CoA + NADP+  (cytosol)
   Genes: k141_24_22

44. 3 hydroxyacyl Coa dehydratase   3R  3 hydroxyhexanoyl CoA
   (R)-Hydroxyhexanoyl-CoA <-> H2O + Trans-Hex-2-enoyl-CoA  (cytosol)
   Genes: k141_2_6

45. R hydroxy acyl CoA thioesterase  C60
   (R)-Hydroxyhexanoyl-CoA + H2O -> 3 hydroxyhexanoic acid + CoA + H+  (cytosol)

46. R 3 Hydroxyacid Acyl CoA Synthetase  C60
   3 hydroxyhexanoic acid + ATP + CoA -> (R)-Hydroxyhexanoyl-CoA + AMP + Diphosphate  (cytosol)
   Genes: k141_67_46

47. 3R  3 Hydroxyacyl CoANADP oxidoreductase
   3 oxoheptanoyl CoA + H+ + NADPH <-> 3 Hydroxyheptanoyl CoA + NADP+  (cytosol)
   Genes: k141_24_22

48. 3 hydroxyacyl Coa dehydratase   3R  3 hydroxyheptanoyl CoA
   3 Hydroxyheptanoyl CoA <-> H2O + Hep 2 enoyl CoA  (cytosol)
   Genes: k141_2_6

49. R hydroxy acyl CoA thioesterase  C70
   3 Hydroxyheptanoyl CoA + H2O -> 3 hydroxyheptanoic acid + CoA + H+  (cytosol)

50. R 3 Hydroxyacid Acyl CoA Synthetase  C70
   3 hydroxyheptanoic acid + ATP + CoA -> 3 Hydroxyheptanoyl CoA + AMP + Diphosphate  (cytosol)
   Genes: k141_67_46

51. 3R  3 Hydroxyacyl CoANADP oxidoreductase
   3 Oxononanoyl CoA + H+ + NADPH <-> 3 Hydroxynonanoyl CoA + NADP+  (cytosol)
   Genes: k141_24_22

52. 3 hydroxyacyl Coa dehydratase   3R  3 hydroxynonanoyl CoA
   3 Hydroxynonanoyl CoA <-> H2O + Nona 2 enoyl CoA  (cytosol)
   Genes: k141_2_6

53. R hydroxy acyl CoA thioesterase  C90
   3 Hydroxynonanoyl CoA + H2O -> 3 hydroxynonanoic acid + CoA + H+  (cytosol)

54. R 3 Hydroxyacid Acyl CoA Synthetase  C90
   3 hydroxynonanoic acid + ATP + CoA -> 3 Hydroxynonanoyl CoA + AMP + Diphosphate  (cytosol)
   Genes: k141_67_46

55. R  Hydroxyacyl CoANADP oxidoreductase
   3 Oxophenyldecanoyl CoA + H+ + NADPH <-> 3 Hydroxyphenyldecanoyl CoA + NADP+  (cytosol)
   Genes: k141_24_22

56. 3 hydroxyacyl Coa dehydratase   3R  3 hydroxyphenyldecanoyl CoA
   3 Hydroxyphenyldecanoyl CoA <-> H2O + Phenyl deca 2 enoyl CoA  (cytosol)
   Genes: k141_2_6

57. R hydroxy phenyl acyl CoA thioesterase  Phenyl C100
   3 Hydroxyphenyldecanoyl CoA + H2O -> 3 Hydroxy 10 phenyldecanoic acid + CoA + H+  (cytosol)

58. R 3 Hydroxyacid Acyl CoA Synthetase  Phenyl C100
   3 Hydroxy 10 phenyldecanoic acid + ATP + CoA -> 3 Hydroxyphenyldecanoyl CoA + AMP + Diphosphate  (cytosol)
   Genes: k141_67_46

59. R  Hydroxyacyl CoANADP oxidoreductase
   3 Oxophenylbutanoyl CoA + H+ + NADPH <-> 3 Hydroxyphenylbutanoyl CoA + NADP+  (cytosol)
   Genes: k141_24_22

60. 3 hydroxyacyl Coa dehydratase   3R  3 hydroxyphenylbutanoyl CoA
   3 Hydroxyphenylbutanoyl CoA <-> H2O + 4 Phenyl but 2 enoyl CoA  (cytosol)
   Genes: k141_2_6

61. R hydroxy phenyl acyl CoA thioesterase  Phenyl C40
   3 Hydroxyphenylbutanoyl CoA + H2O -> 3 Hydroxyphenylbutanoic acid + CoA + H+  (cytosol)

62. R 3 Hydroxyacid Acyl CoA Synthetase  Phenyl C40
   3 Hydroxyphenylbutanoic acid + ATP + CoA -> 3 Hydroxyphenylbutanoyl CoA + AMP + Diphosphate  (cytosol)
   Genes: k141_67_46

63. R  Hydroxyacyl CoANADP oxidoreductase
   3 Oxophenylpentanoyl CoA + H+ + NADPH <-> 3 Hydroxyphenylpentanoyl CoA + NADP+  (cytosol)
   Genes: k141_24_22

64. 3 hydroxyacyl Coa dehydratase   3R  3 hydroxyphenylpentanoyl CoA
   3 Hydroxyphenylpentanoyl CoA <-> H2O + Phenyl pent 2 enoyl CoA  (cytosol)
   Genes: k141_2_6

65. R hydroxy phenyl acyl CoA thioesterase  Phenyl C50
   3 Hydroxyphenylpentanoyl CoA + H2O -> 3 Hydroxy 5 phenylpentanoic acic + CoA + H+  (cytosol)

66. R 3 Hydroxyacid Acyl CoA Synthetase  Phenyl C50
   3 Hydroxy 5 phenylpentanoic acic + ATP + CoA -> 3 Hydroxyphenylpentanoyl CoA + AMP + Diphosphate  (cytosol)
   Genes: k141_67_46

67. R  Hydroxyacyl CoANADP oxidoreductase
   3 Oxophenylhexanoyl CoA + H+ + NADPH <-> 3 Hydroxyphenylhexanoyl CoA + NADP+  (cytosol)
   Genes: k141_24_22

68. 3 hydroxyacyl Coa dehydratase   3R  3 hydroxyphenylhexanoyl CoA
   3 Hydroxyphenylhexanoyl CoA <-> H2O + Phenyl hexa 2 enoyl CoA  (cytosol)
   Genes: k141_2_6

69. R hydroxy phenyl acyl CoA thioesterase  Phenyl C60
   3 Hydroxyphenylhexanoyl CoA + H2O -> 3 Hydroxy 6 phenylhexanoic acid + CoA + H+  (cytosol)

70. R 3 Hydroxyacid Acyl CoA Synthetase  Phenyl C60
   3 Hydroxy 6 phenylhexanoic acid + ATP + CoA -> 3 Hydroxyphenylhexanoyl CoA + AMP + Diphosphate  (cytosol)
   Genes: k141_67_46

71. R  Hydroxyacyl CoANADP oxidoreductase
   3 Oxophenylheptanoyl CoA + H+ + NADPH <-> 3 Hydroxyphenylheptanoyl CoA + NADP+  (cytosol)
   Genes: k141_24_22

72. 3 hydroxyacyl Coa dehydratase   3R  3 hydroxyphenylheptanoyl CoA
   3 Hydroxyphenylheptanoyl CoA <-> H2O + Phenyl hepta 2 enoyl CoA  (cytosol)
   Genes: k141_2_6

73. R hydroxy phenyl acyl CoA thioesterase  Phenyl C70
   3 Hydroxyphenylheptanoyl CoA + H2O -> 3 Hydroxy 7 phenylheptanoic acid + CoA + H+  (cytosol)

74. R 3 Hydroxyacid Acyl CoA Synthetase  Phenyl C70
   3 Hydroxy 7 phenylheptanoic acid + ATP + CoA -> 3 Hydroxyphenylheptanoyl CoA + AMP + Diphosphate  (cytosol)
   Genes: k141_67_46

75. R  Hydroxyacyl CoANADP oxidoreductase
   3 Oxophenyloctanoyl CoA + H+ + NADPH <-> 3 Hydroxyphenyloctanoyl CoA + NADP+  (cytosol)
   Genes: k141_24_22

76. 3 hydroxyacyl Coa dehydratase   3R  3 hydroxyphenyloctanoyl CoA
   3 Hydroxyphenyloctanoyl CoA <-> H2O + Phenyl octa 2 enoyl CoA  (cytosol)
   Genes: k141_2_6

77. R hydroxy phenyl acyl CoA thioesterase  Phenyl C80
   3 Hydroxyphenyloctanoyl CoA + H2O -> 3 Hydroxy 8 phenyloctanoic acid + CoA + H+  (cytosol)

78. R 3 Hydroxyacid Acyl CoA Synthetase  Phenyl C80
   3 Hydroxy 8 phenyloctanoic acid + ATP + CoA -> 3 Hydroxyphenyloctanoyl CoA + AMP + Diphosphate  (cytosol)
   Genes: k141_67_46

79. R  Hydroxyacyl CoANADP oxidoreductase
   3 Oxophenylnonanoyl CoA + H+ + NADPH <-> 3 Hydroxyphenylnonanoyl CoA + NADP+  (cytosol)
   Genes: k141_24_22

80. 3 hydroxyacyl Coa dehydratase   3R  3 hydroxyphenylnonanoyl CoA
   3 Hydroxyphenylnonanoyl CoA <-> H2O + Phenyl nona 2 enoyl CoA  (cytosol)
   Genes: k141_2_6

81. R hydroxy phenyl acyl CoA thioesterase  Phenyl C90
   3 Hydroxyphenylnonanoyl CoA + H2O -> 3 Hydroxy 9 phenylnonanoic acid + CoA + H+  (cytosol)

82. R 3 Hydroxyacid Acyl CoA Synthetase  Phenyl C90
   3 Hydroxy 9 phenylnonanoic acid + ATP + CoA -> 3 Hydroxyphenylnonanoyl CoA + AMP + Diphosphate  (cytosol)
   Genes: k141_67_46

83. R  Hydroxyacyl CoANADP oxidoreductase
   3 Oxo 6 acetylthiohexanoyl CoA + H+ + NADPH <-> 3 Hydroxy 6 acetylthiohexanoyl CoA + NADP+  (cytosol)
   Genes: k141_24_22

84. 3 hydroxyacyl Coa dehydratase   3R  3 hydroxy 6 acetylthiohexanoyl CoA
   3 Hydroxy 6 acetylthiohexanoyl CoA <-> 6 acetylthiohex 2 enoyl CoA + H2O  (cytosol)
   Genes: k141_2_6

85. R hydroxy acetylthio acyl CoA thioesterase  Acetylthio C60
   3 Hydroxy 6 acetylthiohexanoyl CoA + H2O -> 3 Hydroxy 6acetylthiohexanoic acid + CoA + H+  (cytosol)

86. R 3 Hydroxyacid Acyl CoA Synthetase  Acetylthio C60
   3 Hydroxy 6acetylthiohexanoic acid + ATP + CoA -> 3 Hydroxy 6 acetylthiohexanoyl CoA + AMP + Diphosphate  (cytosol)
   Genes: k141_67_46

87. R 3 Hydroxyacid Acyl CoA Synthetase  C160
   3 Hydroxyhexadecanoic acid + ATP + CoA -> 3 Hydroxyhexadecanoyl CoA + AMP + Diphosphate  (cytosol)
   Genes: k141_67_46

88. 3 hydroxyacyl Coa dehydratase   3R  3 hydroxyhexadecanoyl CoA
   3 Hydroxyhexadecanoyl CoA <-> H2O + Trans-Hexadec-2-enoyl-CoA  (cytosol)
   Genes: k141_2_6

89. R hydroxy acyl CoA thioesterase  C160
   3 Hydroxyhexadecanoyl CoA + H2O -> 3 Hydroxyhexadecanoic acid + CoA + H+  (cytosol)

90. R 3 Hydroxyacid Acyl CoA Synthetase  C50
   3 Hydroxypentanoic acid + ATP + CoA -> 3 Hydroxpypentoyl CoA + AMP + Diphosphate  (cytosol)
   Genes: k141_67_46

91. 3 hydroxyacyl Coa dehydratase   3R  3 hydroxypentanoyl CoA
   3 Hydroxpypentoyl CoA <-> H2O + Pent-2-enoyl-CoA  (cytosol)
   Genes: k141_2_6

92. R hydroxy acyl CoA thioesterase  C50
   3 Hydroxpypentoyl CoA + H2O -> 3 Hydroxypentanoic acid + CoA + H+  (cytosol)

93. R 3 Hydroxyacid Acyl CoA Synthetase  Acetylthio C40
   3 Hydroxy 4 acetylthiobutanoic acid + ATP + CoA -> 3 Hydroxy 4 acetylthiobutanyl CoA + AMP + Diphosphate  (cytosol)
   Genes: k141_67_46

94. 3 hydroxyacyl Coa dehydratase   3R  3 hydroxy 4 acetylthiobutanoyl CoA
   3 Hydroxy 4 acetylthiobutanyl CoA <-> 4 acetylthiobut 2 enoyl CoA + H2O  (cytosol)
   Genes: k141_2_6

95. R hydroxy acetylthio acyl CoA thioesterase  Acetylthio C40
   3 Hydroxy 4 acetylthiobutanyl CoA + H2O -> 3 Hydroxy 4 acetylthiobutanoic acid + CoA + H+  (cytosol)

Genes: k141_67_46, k141_2_6, k141_24_22